Terpenoid backbone biosynthesis in Flavobacterium psychrophilum JIP02/86
Subsystem of KBase model GCF_000064305.2, a genome-scale metabolic model of Flavobacterium psychrophilum JIP02/86. It holds 10 reactions and 5 genes.
The model file names no subsystems; reactions are grouped by the subsystem or pathway that their identifiers have in BiGG, VMH, KEGG or MetaCyc, so a group may be only a fragment of its pathway.

reaction | equation | compartment | EC | gene rule | PMID
(R)-Mevalonate:NADP+ oxidoreductase (CoA acylating) | 2 NADPH + 2 H+ + HMG-CoA -> 2 NADP + CoA + Mevalonic acid | cytosol | 1.1.1.34 | - | -
ATP:(R)-mevalonate 5-phosphotransferase | ATP + Mevalonic acid <-> ADP + H+ + 5-phosphomevalonate | cytosol | 2.7.1.36 | FP0313 | -
ATP:(R)-5-phosphomevalonate phosphotransferase | ATP + H+ + 5-phosphomevalonate -> ADP + 5-diphosphomevalonate | cytosol | 2.7.4.2 | - | -
ATP:(R)-5-diphosphomevalonate carboxy-lyase (adding ATP; isopentenyl-diphosphate-forming) | ATP + 5-diphosphomevalonate -> ADP + Phosphate + CO2 + Isopentenyldiphosphate | cytosol | 4.1.1.33 | FP0310 | -
trans,trans-Farnesyl-diphosphate:isopentenyl-diphosphate farnesyltranstransferase | Isopentenyldiphosphate + Farnesyldiphosphate -> PPi + H+ + Geranylgeranyl diphosphate | cytosol | 2.5.1.29 | FP2405 | -
Isopentenyl-diphosphate delta3-delta2-isomerase | Isopentenyldiphosphate <-> DMAPP | cytosol | 5.3.3.2 | FP1792 | -
Dimethylallyl-diphosphate:isopentenyl-diphosphate | Isopentenyldiphosphate + DMAPP -> PPi + H+ + Geranyldiphosphate | cytosol | 2.5.1.1 | FP2405 | -
Geranyl-diphosphate:isopentenyl-diphosphate geranyltrans-transferase | Isopentenyldiphosphate + Geranyldiphosphate -> PPi + H+ + Farnesyldiphosphate | cytosol | 2.5.1.10 | FP2405 | -
Undecaprenyl diphosphate synthase | 8 Isopentenyldiphosphate + Farnesyldiphosphate <-> 8 PPi + 8 H+ + Bactoprenyl diphosphate | cytosol | 2.5.1.31 | FP2095 | -
(2E,6E)-farnesyl-diphosphate:isopentenyl-diphosphate farnesyltranstransferase (adding 3 isopentenyl units) | 3 Isopentenyldiphosphate + Farnesyldiphosphate -> 3 PPi + 3 H+ + all-trans-Hexaprenyl diphosphate | cytosol | 2.5.1.83 | - | -